Pentose phosphate pathway in an organism or community that the file does not name
Subsystem of 1496.32061.PATRIC.KEGGprot.bhi (csbl/cdifficile_diet_interactions), a genome-scale metabolic model of an organism or community that the file does not name. It holds 16 reactions and 33 genes.
The model file names no subsystems; reactions are grouped by the subsystem or pathway that their identifiers have in BiGG, VMH, KEGG or MetaCyc, so a group may be only a fragment of its pathway.
Gene identifiers with a prefix, such as salx:SALLE_v1c03860, appear to be sequence matches in KEGG and can belong to other species.

1. Phosphoglucomutase (rxn34262_c), EC 5.4.2.2, 5.4.2.7
   Ribose 1-phosphate <-> alpha-D-Ribose 5-phosphate  (cytosol)
   Genes: salx:SALLE_v1c03860 or cdc:CD196_1083 or cdc:CD196_1499 or cdc:CD196_2621

2. Transketolase (rxn34273_c), EC 2.2.1.1
   D-Xylulose5-phosphate + alpha-D-Ribose 5-phosphate <-> Sedoheptulose7-phosphate + Glyceraldehyde3-phosphate  (cytosol)
   Genes: apv:Apar_0129 or cdf:CD630_23220 or cdf:CD630_23210 or cdf:CD630_34600 or cdf:CD630_34590 or rfa:A3L23_04943

3. D-Fructose 6-phosphate:D-glyceraldehyde-3-phosphate glycolaldehyde transferase (rxn27536_c), EC 2.2.1.1
   D-Xylulose5-phosphate + D-Erythrose4-phosphate <-> Glyceraldehyde3-phosphate + 6-O-phosphonato-beta-D-fructofuranose  (cytosol)
   Genes: apv:Apar_0129 or cdf:CD630_23220 or cdf:CD630_23210 or cdf:CD630_34600 or cdf:CD630_34590 or rfa:A3L23_04943

4. Transaldolase (rxn33318_c), EC 2.2.1.2
   Glyceraldehyde3-phosphate + Sedoheptulose7-phosphate <-> D-fructose-6-phosphate + D-Erythrose4-phosphate  (cytosol)
   Genes: jeh:EJN90_09355 or cdc:CD196_2172 or pbq:C3V37_00130

5. 2-Deoxy-D-Ribose-5-Phosphate Acetaldehyde-Lyase (D-Glyceraldehyde-3-Phosphate-Forming) (rxn00784_c), EC 4.1.2.4
   deoxyribose-5-phosphate <-> Acetaldehyde + Glyceraldehyde3-phosphate  (cytosol)
   Genes: cdf:CD630_15020

6. 2-Dehydro-3-Deoxy-D-Gluconate-6-Phosphate D-Glyceraldehyde-3-Phosphate-Lyase (rxn03884_c), EC 4.1.2.-, 4.1.2.14
   2-Keto-3-deoxy-6-phosphogluconate <-> Pyruvate + Glyceraldehyde3-phosphate  (cytosol)
   Genes: str:Sterm_0677 or cdc:CD196_3441

7. D-Arabino-Hex-3-Ulose-6-Phosphate Isomerase (rxn16622_c), EC 5.3.1.27
   D-arabino-6-Phospho-hex-3-ulose <-> 6-O-phosphonato-beta-D-fructofuranose  (cytosol)
   Genes: ast:Asulf_00165 or metz:METMT2_0695 or mfv:Mfer_1158

8. Ribokinase (rxn33469_c), EC 2.7.1.15
   ATP + D-Ribose <-> ADP + H+ + ribose-5-phosphate  (cytosol)
   Genes: mbj:KQ51_01759 or pvl:AOB99_08105 or cdc:CD196_0315

9. 5-phosphoribose pyrophosphorylase (rxn38273_c), EC 2.7.6.1
   ATP + ribose-5-phosphate <-> AMP + H+ + PRPP  (cytosol)
   Genes: cdf:CD630_35140

10. 5-phosphoribose isomerase (rxn38284_c), EC 5.3.1.6
   ribose-5-phosphate <-> D-Ribulose5-phosphate  (cytosol)
   Genes: hor:Hore_17930 or cdf:CD630_34800 or cdf:CD630_23200

11. Erythrose-4-Phosphate Epimerase (rxn28146_c), EC 5.1.3.1
   D-Ribulose5-phosphate <-> D-Xylulose5-phosphate  (cytosol)
   Genes: cdf:CD630_23190 or cdf:CD630_25750 or ciu:G4D55_19145

12. Phosphogluconate Dehydrogenase (Decarboxylating) (rxn38009_c), EC 1.1.1.351, 1.1.1.44
   6-Phospho-D-gluconate + NADP <-> NADPH + CO2 + D-Ribulose5-phosphate  (cytosol)
   Genes: mkr:MKOR_00050

13. 2-Deoxy-D-ribose 1-phosphate 1,5-phosphomutase (rxn01986_c), EC 5.4.2.7
   deoxyribose-1-phosphate <-> deoxyribose-5-phosphate  (cytosol)
   Genes: cdc:CD196_1083

14. Deoxyribokinase (rxn01987_c), EC 2.7.1.15
   deoxyribose-5-phosphate + ADP + H+ <-> Thyminose + ATP  (cytosol)
   Genes: mbj:KQ51_01759 or pvl:AOB99_08105 or cdc:CD196_0315

15. ATP:(R)-glycerate 2-phosphotransferase (rxn27876_c), EC 2.7.1.-, 2.7.1.165, 2.7.1.31
   ATP + Glycerate <-> 2-Phospho-D-glycerate + ADP + H+  (cytosol)
   Genes: caer:CSV91_07250 or cdc:CD196_2876

16. ATP:2-dehydro-3-deoxy-D-gluconate 6-phosphotransferase (rxn15220_c), EC 2.7.1.45
   ATP + 2-keto-3-deoxygluconate <-> 2-Dehydro-3-deoxy-D-galactonate 6-phosphate + ADP + H+  (cytosol)
   Genes: cdc:CD196_3453

Genes: salx:SALLE_v1c03860, cdc:CD196_1083, cdc:CD196_1499, cdc:CD196_2621, apv:Apar_0129, cdf:CD630_23220, cdf:CD630_23210, cdf:CD630_34600, cdf:CD630_34590, rfa:A3L23_04943, ast:Asulf_00165, metz:METMT2_0695, mfv:Mfer_1158, jeh:EJN90_09355, cdc:CD196_2172, pbq:C3V37_00130, cdf:CD630_23190, cdf:CD630_25750, ciu:G4D55_19145, cdf:CD630_35140, mbj:KQ51_01759, pvl:AOB99_08105, cdc:CD196_0315, cdf:CD630_15020, mkr:MKOR_00050, hor:Hore_17930, cdf:CD630_34800, cdf:CD630_23200, str:Sterm_0677, cdc:CD196_3441, caer:CSV91_07250, cdc:CD196_2876, cdc:CD196_3453